NADH repair (prokaryotes) in an organism or community that the file does not name
Subsystem of bin_145 (David-Lee86/min-com-choc), a genome-scale metabolic model of an organism or community that the file does not name. It holds 4 reactions and 3 genes.

reaction | equation | compartment | EC | gene rule | PMID
RXN-12754 | NADH + H2O => (R)-NADHX | cytosol | - | - | -
(6R)-6beta-hydroxy-1,4,5,6-tetrahydronicotinamide-adenine-dinucleotide 6-epimerase | (R)-NADHX => (S)-NADHX | cytosol | - | (bin_145_contig25_268302_268652_-) or (bin_145_contig25_269415_269810_-) or (bin_145_contig25_268781_269476_-) | -
(6S)-6beta-hydroxy-1,4,5,6-tetrahydronicotinamide-adenine-dinucleotide hydro-lyase (ADP-hydrolysing; NADH-forming) | (S)-NADHX + ADP => H+ + NADH + AMP + phosphate | cytosol | - | (bin_145_contig25_268302_268652_-) or (bin_145_contig25_269415_269810_-) or (bin_145_contig25_268781_269476_-) | -
RXN-12753 | NADH + H2O => (S)-NADHX | cytosol | - | - | -

Genes: bin_145_contig25_268302_268652_-, bin_145_contig25_269415_269810_-, bin_145_contig25_268781_269476_-